model_red (coltonlloyd/OptAux): Membrane Lipid Metabolism
Organism: Escherichia coli str. K-12 substr. MG1655
41 reactions and 15 genes.

1. Acetyl-CoA acyltransferase (hexadecanoyl-CoA), (r)
   CoA + 3-Oxooctadecanoyl-CoA ⇌ Palmitoyl-CoA (n-C16:0CoA) + Acetyl-CoA  (cytosol)
   Genes: fadI or fadA

2. Acetyl-CoA C-acetyltransferase, EC 2.3.1.9
   2 Acetyl-CoA ⇌ Acetoacetyl-CoA + CoA  (cytosol)
   Genes: atoB or fadI or fadA

3. 3-hydroxyacyl-CoA dehydrogenase (acetoacetyl-CoA), EC 1.1.1.35
   Acetoacetyl-CoA + NADH + H+ ⇌ (S)-3-Hydroxybutanoyl-CoA + NAD+  (cytosol)
   Genes: fadB or fadJ

4. 3-hydroxyacyl-CoA dehydratase (3-hydroxybutanoyl-CoA), EC 4.2.1.150, 4.2.1.17, 4.2.1.55
   (S)-3-Hydroxybutanoyl-CoA ⇌ Crotonoyl-CoA + H2O  (cytosol)
   Genes: fadB or fadJ

5. Acyl-CoA dehydrogenase (butanoyl-CoA), EC 1.3.3.6, 1.3.8.1, 1.3.8.7
   Butanoyl-CoA + FAD ⇌ FADH2 + Crotonoyl-CoA  (cytosol)
   Genes: fadE

6. Acetyl-CoA C-acyltransferase (butanoyl-CoA) (r), EC 2.3.1.16, 2.3.1.9
   Butanoyl-CoA + Acetyl-CoA ⇌ CoA + 3-Oxohexanoyl-CoA  (cytosol)
   Genes: fadI or fadA

7. 3-hydroxyacyl-CoA dehydrogenase (3-oxohexanoyl-CoA), EC 1.1.1.211, 1.1.1.35
   NADH + H+ + 3-Oxohexanoyl-CoA ⇌ (S)-3-Hydroxyhexanoyl-CoA + NAD+  (cytosol)
   Genes: fadB or fadJ

8. 3-hydroxyacyl-CoA dehydratase (3-hydroxyhexanoyl-CoA), EC 4.2.1.17, 4.2.1.74
   (S)-3-Hydroxyhexanoyl-CoA ⇌ H2O + Trans-Hex-2-enoyl-CoA  (cytosol)
   Genes: fadB or fadJ

9. Acyl-CoA dehydrogenase (hexanoyl-CoA), EC 1.3.99.3
   FAD + Hexanoyl-CoA (n-C6:0CoA) ⇌ FADH2 + Trans-Hex-2-enoyl-CoA  (cytosol)
   Genes: fadE

10. Acetyl-CoA C-acyltransferase (hexanoyl-CoA) (r), EC 2.3.1.9
   Acetyl-CoA + Hexanoyl-CoA (n-C6:0CoA) ⇌ 3-Oxooctanoyl-CoA + CoA  (cytosol)
   Genes: fadI or fadA

11. 3-hydroxyacyl-CoA dehydrogenase (3-oxooctanoyl-CoA), EC 1.1.1.211, 1.1.1.35
   NADH + 3-Oxooctanoyl-CoA + H+ ⇌ NAD+ + (S)-3-Hydroxyoctanoyl-CoA  (cytosol)
   Genes: fadB or fadJ

12. 3-hydroxyacyl-CoA dehydratase (3-hydroxyoctanoyl-CoA), EC 4.2.1.17, 4.2.1.74
   (S)-3-Hydroxyoctanoyl-CoA ⇌ Trans-Oct-2-enoyl-CoA + H2O  (cytosol)
   Genes: fadB or fadJ

13. Acyl-CoA dehydrogenase (octanoyl-CoA), EC 1.3.3.6, 1.3.8.7, 1.3.8.8
   Octanoyl-CoA (n-C8:0CoA) + FAD ⇌ Trans-Oct-2-enoyl-CoA + FADH2  (cytosol)
   Genes: fadE

14. Acetyl-CoA C-acyltransferase (octanoyl-CoA) (r), EC 2.3.1.16, 2.3.1.9
   Octanoyl-CoA (n-C8:0CoA) + Acetyl-CoA ⇌ CoA + 3-Oxodecanoyl-CoA  (cytosol)
   Genes: fadI or fadA

15. 3-hydroxyacyl-CoA dehydrogenase (3-oxodecanoyl-CoA), EC 1.1.1.211, 1.1.1.35
   3-Oxodecanoyl-CoA + NADH + H+ ⇌ (S)-3-Hydroxydecanoyl-CoA + NAD+  (cytosol)
   Genes: fadB or fadJ

16. 3-hydroxyacyl-CoA dehydratase (3-hydroxydecanoyl-CoA), EC 4.2.1.17, 4.2.1.74
   (S)-3-Hydroxydecanoyl-CoA ⇌ H2O + Trans-Dec-2-enoyl-CoA  (cytosol)
   Genes: fadB or fadJ

17. Acyl-CoA dehydrogenase (decanoyl-CoA), EC 1.3.99.3
   Decanoyl-CoA (n-C10:0CoA) + FAD ⇌ FADH2 + Trans-Dec-2-enoyl-CoA  (cytosol)
   Genes: fadE

18. Acetyl-CoA C-acyltransferase (decanoyl-CoA) (r), EC 2.3.1.9
   Decanoyl-CoA (n-C10:0CoA) + Acetyl-CoA ⇌ 3-Oxododecanoyl-CoA + CoA  (cytosol)
   Genes: fadI or fadA

19. 3-hydroxyacyl-CoA dehydrogenase (3-oxododecanoyl-CoA), EC 1.1.1.211, 1.1.1.35
   3-Oxododecanoyl-CoA + NADH + H+ ⇌ (S)-3-Hydroxydodecanoyl-CoA + NAD+  (cytosol)
   Genes: fadB or fadJ

20. 3-hydroxyacyl-CoA dehydratase (3-hydroxydodecanoyl-CoA), EC 4.2.1.17, 4.2.1.74
   (S)-3-Hydroxydodecanoyl-CoA ⇌ H2O + Trans-Dodec-2-enoyl-CoA  (cytosol)
   Genes: fadB or fadJ

21. Acyl-CoA dehydrogenase (dodecanoyl-CoA), EC 1.3.3.6, 1.3.8.7, 1.3.8.8
   Dodecanoyl-CoA (n-C12:0CoA) + FAD ⇌ FADH2 + Trans-Dodec-2-enoyl-CoA  (cytosol)
   Genes: fadE

22. Acetyl-CoA C-acyltransferase (dodecanoyl-CoA) (r), EC 2.3.1.16, 2.3.1.9
   Dodecanoyl-CoA (n-C12:0CoA) + Acetyl-CoA ⇌ 3-Oxotetradecanoyl-CoA + CoA  (cytosol)
   Genes: fadI or fadA

23. 3-hydroxyacyl-CoA dehydrogenase (3-oxotetradecanoyl-CoA), EC 1.1.1.211, 1.1.1.35
   3-Oxotetradecanoyl-CoA + NADH + H+ ⇌ (S)-3-Hydroxytetradecanoyl-CoA + NAD+  (cytosol)
   Genes: fadB or fadJ

24. 3-hydroxyacyl-CoA dehydratase (3-hydroxytetradecanoyl-CoA), EC 4.2.1.17, 4.2.1.74
   (S)-3-Hydroxytetradecanoyl-CoA ⇌ H2O + Trans-Tetradec-2-enoyl-CoA  (cytosol)
   Genes: fadB or fadJ

25. Acyl-CoA dehydrogenase (tetradecanoyl-CoA), EC 1.3.3.6, 1.3.8.7, 1.3.8.8
   FAD + Tetradecanoyl-CoA (n-C14:0CoA) ⇌ FADH2 + Trans-Tetradec-2-enoyl-CoA  (cytosol)
   Genes: fadE

26. 3-cis-2-trans-enoyl-CoA isomerase, EC 5.3.3.8
   Tetradecenoyl-CoA (n-C14:1CoA) ⇌ Trans-Tetradec-2-enoyl-CoA  (cytosol)
   Genes: fadB

27. Acetyl-CoA C-acyltransferase (tetradecanoyl-CoA) (r), EC 2.3.1.155, 2.3.1.16, 2.3.1.9
   Tetradecanoyl-CoA (n-C14:0CoA) + Acetyl-CoA ⇌ CoA + 3-Oxohexadecanoyl-CoA  (cytosol)
   Genes: fadI or fadA

28. 3-hydroxyacyl-CoA dehydrogenase (3-oxohexadecanoyl-CoA), EC 1.1.1.211, 1.1.1.35
   NADH + 3-Oxohexadecanoyl-CoA + H+ ⇌ NAD+ + (S)-3-Hydroxyhexadecanoyl-CoA  (cytosol)
   Genes: fadB or fadJ

29. 3-hydroxyacyl-CoA dehydratase (3-hydroxyhexadecanoyl-CoA), EC 4.2.1.17, 4.2.1.74
   (S)-3-Hydroxyhexadecanoyl-CoA ⇌ H2O + Trans-Hexadec-2-enoyl-CoA  (cytosol)
   Genes: fadB or fadJ

30. Acyl-CoA dehydrogenase (hexadecanoyl-CoA), EC 1.3.3.6, 1.3.8.7, 1.3.8.8
   Palmitoyl-CoA (n-C16:0CoA) + FAD ⇌ FADH2 + Trans-Hexadec-2-enoyl-CoA  (cytosol)
   Genes: fadE

31. 3-cis-2-trans-enoyl-CoA isomerase, EC 5.3.3.8
   Hexadecenoyl-CoA (n-C16:1CoA) ⇌ Trans-Hexadec-2-enoyl-CoA  (cytosol)
   Genes: fadB

32. Acetyl-CoA carboxylase, EC 6.4.1.2
   Acetyl-CoA + ATP + Bicarbonate → Malonyl-CoA + H+ + ADP + Phosphate  (cytosol)
   Genes: accA and accD and accB and accC

33. Malonyl-CoA-ACP transacylase, EC 2.3.1.-, 2.3.1.0, 2.3.1.39
   Acyl carrier protein + Malonyl-CoA ⇌ CoA + Malonyl-[acyl-carrier protein]  (cytosol)
   Genes: acpP and fabD

34. Beta-ketoacyl-ACP synthase, EC 2.3.1.-, 2.3.1.179, 2.3.1.180
   Acetyl-ACP + Malonyl-[acyl-carrier protein] + H+ → Acyl carrier protein + Acetoacetyl-ACP + CO2  (cytosol)
   Genes: fabB or fabF

35. Acetyl-CoA ACP transacylase, EC 2.3.1.-, 2.3.1.179, 2.3.1.180
   Acyl carrier protein + Acetyl-CoA ⇌ Acetyl-ACP + CoA  (cytosol)
   Genes: acpP and fabH

36. Beta-ketoacyl-ACP synthase (2), EC 2.3.1.180
   Malonyl-[acyl-carrier protein] + H+ + Acetyl-CoA → CoA + Acetoacetyl-ACP + CO2  (cytosol)
   Genes: fabH

37. Malonyl-ACP decarboxylase, EC 2.3.1, 4.1.1.87
   Malonyl-[acyl-carrier protein] + H+ → Acetyl-ACP + CO2  (cytosol)
   Genes: fabB

38. Acyl-CoA dehydrogenase (octadecanoyl-CoA)
   Stearoyl-CoA (n-C18:0CoA) + FAD ⇌ FADH2 + Trans-Octadec-2-enoyl-CoA  (cytosol)
   Genes: fadE

39. 3-cis-2-trans-enoyl-CoA isomerase, EC 5.3.3.8
   Octadecenoyl-CoA (n-C18:1CoA) ⇌ Trans-Octadec-2-enoyl-CoA  (cytosol)
   Genes: fadB

40. 3-hydroxyacyl-CoA dehydratase (3-hydroxyoctadecanoyl-CoA), EC 4.2.1.134, 4.2.1.17
   (S)-3-Hydroxyoctadecanoyl-CoA ⇌ Trans-Octadec-2-enoyl-CoA + H2O  (cytosol)
   Genes: fadB or fadJ

41. 3-hydroxyacyl-CoA dehydrogenase (3-oxooctadecanoyl-CoA), peroxisomal, EC 1.1.1.35
   NADH + H+ + 3-Oxooctadecanoyl-CoA ⇌ (S)-3-Hydroxyoctadecanoyl-CoA + NAD+  (cytosol)
   Genes: fadB or fadJ

Genes: atoB, fadI, fadA, accA, accD, accB, accC, fadE, acpP, fabH, fadB, fadJ, fabB, fabF, fabD